Pantothenate and CoA biosynthesis in Homo sapiens
Subsystem of blankName (kaist-sbml/BtaSBML2964), a genome-scale metabolic model of Homo sapiens. It holds 20 reactions and 15 genes.

- ATP + pantetheine -> ADP + H+ + phosphopantetheine in the mitochondria. ATP:pantothenate 4'-phosphotransferase (EC 2.7.1.33, 2.7.1.34), encoded by PANK3 or PANK2 or PANK1 or PANK4. PMID 13163064, 15105273, 15659606. KEGG R02971; MetaNetX MNXR95885.
- H+ + mitoApo-[ACP] + phosphopantetheine -> H2O + mitoACP in the mitochondria. [Acyl-carrier-protein] 4'-pantetheine-phosphohydrolase (EC 3.1.4.14), no gene assigned. PMID 5553404, 5671058. KEGG R01623; MetaNetX MNXR107094.
- ATP + H+ + phosphopantetheine -> dephospho-CoA + PPi in the mitochondria. ATP:pantetheine-4'-phosphate adenylyltransferase (EC 2.7.7.3), encoded by COASY. PMID 11923312, 11994049, 13163064, 15893380. KEGG R03035; MetaNetX MNXR95892.
- ATP + dephospho-CoA -> ADP + CoA + H+ in the mitochondria. ATP:dephospho-CoA 3'-phosphotransferase (EC 2.7.1.24), encoded by COASY. PMID 11923312, 11994049, 13163064, 15893380. KEGG R00130; MetaNetX MNXR97762.
- (R)-4-phosphopantothenoyl-cysteine + ADP + H+ <-> ATP + N-pantothenoylcysteine in the mitochondria. ATP:pantothenate 4'-phosphotransferase (EC 2.7.1.33), encoded by PANK3 or PANK2 or PANK1 or PANK4. PMID 10625688, 13630913, 15105273, 15659606, 16040613. KEGG R04391; MetaNetX MNXR95866.
- (R)-4-phosphopantothenoyl-cysteine + H+ -> CO2 + phosphopantetheine in the mitochondria. N-[(R)-4'-Phosphopantothenoyl]-L-cysteine carboxy-lyase (EC 4.1.1.36), encoded by PPCDC. PMID 11923312, 13630913, 15893380, 4459135, 6061681. Rhea 16794, 16793; KEGG R03269; MetaNetX MNXR103098.
- CoA + H2O -> dephospho-CoA + Pi in the lysosome. MAR07731 (EC 3.1.3.2), encoded by ACP2. MetaNetX MNXR101016.
- ATP + dephospho-CoA -> ADP + CoA + H+ in the cytosol. ATP:dephospho-CoA 3'-phosphotransferase (EC 2.7.1.24), encoded by COASY. PMID 11923312, 11994049, 13163064, 15893380. KEGG R00130; MetaNetX MNXR97762.
- [ACP] + H2O -> apo-[ACP] + H+ + phosphopantetheine in the cytosol. [Acyl-carrier-protein] 4'-pantetheine-phosphohydrolase (EC 3.1.4.14), no gene assigned. PMID 220505, 5671058. KEGG R01623; MetaNetX MNXR107094, MNXR95411.
- apo-[ACP] + CoA -> [ACP] + H+ + PAP in the cytosol. CoA:apo-[acyl-carrier-protein] pantetheinephosphotransferase (EC 2.7.8.-), encoded by AASDHPPT. PMID 12815048, 4561013. KEGG R01625; MetaNetX MNXR107095, MNXR95403.
- ATP + H+ + phosphopantetheine <-> dephospho-CoA + PPi in the cytosol. ATP:pantetheine-4'-phosphate adenylyltransferase (EC 2.7.7.3), encoded by COASY. PMID 11923312, 11994049, 13163064, 15893380. KEGG R03035; MetaNetX MNXR95892.
- dephospho-CoA + H2O -> AMP + 2 H+ + phosphopantetheine in the cytosol. Dephospho-CoA nucleotidohydrolase (EC 3.6.1.9), encoded by ENPP3 or ENPP1. PMID 11579996, 11946484. KEGG R03036; MetaNetX MNXR97763.
- H2O + phosphopantetheine -> pantetheine + Pi in the cytosol. pantetheine-4'-phosphate phosphohydrolase, no gene assigned. KEGG R10748; MetaNetX MNXR102343.
- ATP + pantetheine -> ADP + H+ + phosphopantetheine in the cytosol. ATP:pantothenate 4'-phosphotransferase (EC 2.7.1.33, 2.7.1.34), encoded by PANK3 or PANK2 or PANK1 or PANK4. PMID 13163064, 15105273, 15659606. KEGG R02971; MetaNetX MNXR95885.
- H2O + pantetheine <-> cysteamine + pantothenate in the cytosol. (R)-pantetheine amidohydrolase (EC 3.5.1.92), encoded by VNN1 or VNN2. PMID 13163064. KEGG R02973; MetaNetX MNXR103049.
- ATP + pantothenate -> ADP + D-4-phosphopantothenate + H+ in the cytosol. ATP:pantothenate 4'-phosphotransferase (EC 2.7.1.33), encoded by PANK3 or PANK2 or PANK1 or PANK4. PMID 10625688, 11923312, 13630913, 15105273, 15659606, 15893380, 16040613, 17242360, 2995137, 2999132, 4337331, 7084227. KEGG R03018; MetaNetX MNXR103050.
- CTP + cysteine + D-4-phosphopantothenate -> (R)-4-phosphopantothenoyl-cysteine + CMP + H+ + PPi in the cytosol. (R)-4'-phosphopantothenate:L-cysteine ligase (EC 6.3.2.5), encoded by PPCS. PMID 11923312, 12906824, 15893380. KEGG R04231; MetaNetX MNXR103119.
- (R)-4-phosphopantothenoyl-cysteine + H+ -> CO2 + phosphopantetheine in the cytosol. N-[(R)-4'-Phosphopantothenoyl]-L-cysteine carboxy-lyase (EC 4.1.1.36), encoded by PPCDC. PMID 11923312, 13630913, 15893380, 4459135, 6061681. Rhea 16794, 16793; KEGG R03269; MetaNetX MNXR103098.
- (R)-4-phosphopantothenoyl-cysteine + ADP + H+ <-> ATP + N-pantothenoylcysteine in the cytosol. ATP:pantothenate 4'-phosphotransferase (EC 2.7.1.33), encoded by PANK3 or PANK2 or PANK1 or PANK4. PMID 10625688, 13630913, 15105273, 15659606, 16040613. KEGG R04391; MetaNetX MNXR95866.
- H+ + N-pantothenoylcysteine -> CO2 + pantetheine in the cytosol. N-((R)-Pantothenoyl)-L-cysteine carboxy-lyase (EC 4.1.1.30), encoded by GCDH or SYCE2. PMID 13163064. KEGG R02972; MetaNetX MNXR103047.